One subsystem of Elusimicrobium minutum Pei191 (ModelSEED/ProjectNotebooks), a genome-scale metabolic model of Elusimicrobium minutum Pei191: 3 reactions and 2 genes.
The model file names no subsystems; reactions are grouped by the subsystem or pathway that their identifiers have in BiGG, VMH, KEGG or MetaCyc, so a group may be only a fragment of its pathway.

1. 6-Amino-2-oxohexanoate cyclation
   2-Oxo-6-aminocaproate -> H2O + H+ + delta1-Piperideine-2-carboxylate  (cytosol)
   Genes: none (spontaneous)

2. L-Lysine carboxy-lyase, EC 4.1.1.18
   L-Lysine + H+ -> CO2 + Cadaverine  (cytosol)
   Genes: peg_1053

3. Butanoyl-CoA:(acceptor) 2,3-oxidoreductase, EC 1.3.1.44, 1.3.8.1
   NADH + H+ + Crotonyl-CoA -> Butyryl-CoA + NAD  (cytosol)
   Genes: peg_1545

Subsystem: Lysine degradation